One subsystem of Path2Models BMID000000141424, a genome-scale metabolic model of Stigmatella aurantiaca (strain DW4/3-1): 35 reactions and 64 genes.
The model assigns no subsystems; reactions are grouped by the KEGG pathway of their KEGG reaction, so a group may be only a fragment of its pathway. Arrows are two-way because the pipeline did not curate directions.

1. myristoyl-CoA:acetylCoA C-myristoyltransferase, EC 2.3.1.155, 2.3.1.16, 2.3.1.9
   CoA + 3-oxopalmitoyl-CoA(4-) ⇌ acetyl-CoA(4-) + myristoyl-CoA(4-)  (intracellular)
   Genes: STAUR_6551 or STAUR_5906 or STAUR_6082

2. Lauroyl-CoA:acetyl-CoA C-acyltransferase, EC 2.3.1.155, 2.3.1.16, 2.3.1.9
   CoA + 3-oxotetradecanoyl-CoA ⇌ acetyl-CoA(4-) + lauroyl-CoA(4-)  (intracellular)
   Genes: STAUR_6551 or STAUR_5906 or STAUR_6082

3. Decanoyl-CoA:acetyl-CoA C-acyltransferase, EC 2.3.1.155, 2.3.1.16, 2.3.1.9
   CoA + 3-oxolauroyl-CoA ⇌ acetyl-CoA(4-) + decanoyl-CoA  (intracellular)
   Genes: STAUR_6551 or STAUR_5906 or STAUR_6082

4. Octanoyl-CoA:acetyl-CoA C-acyltransferase, EC 2.3.1.155, 2.3.1.16, 2.3.1.9
   CoA + 3-oxodecanoyl-CoA ⇌ acetyl-CoA(4-) + octanoyl-CoA(4-)  (intracellular)
   Genes: STAUR_6551 or STAUR_5906 or STAUR_6082

5. Hexanoyl-CoA:acetyl-CoA C-acyltransferase, EC 2.3.1.155, 2.3.1.16, 2.3.1.9
   CoA + 3-oxooctanoyl-CoA ⇌ acetyl-CoA(4-) + hexanoyl-CoA  (intracellular)
   Genes: STAUR_6551 or STAUR_5906 or STAUR_6082

6. butanoyl-CoA:acetyl-CoA C-butanoyltransferase, EC 2.3.1.155, 2.3.1.16, 2.3.1.9
   CoA + 3-oxohexanoyl-CoA ⇌ acetyl-CoA(4-) + butanoyl-CoA  (intracellular)
   Genes: STAUR_6551 or STAUR_2080 or STAUR_4335 or STAUR_5906 or STAUR_6082

7. Acetyl-CoA:acetyl-CoA C-acetyltransferase, EC 2.3.1.16, 2.3.1.9
   CoA + acetoacetyl-CoA(4-) ⇌ 2 acetyl-CoA(4-)  (intracellular)
   Genes: STAUR_2080 or STAUR_4335

8. Butanoyl-CoA:oxygen 2-oxidoreductase, EC 1.3.3.6, 1.3.8.1, 1.3.8.7, 1.3.99.-, 1.3.99.2, 1.3.99.3
   H(+) + crotonoyl-CoA(4-) + FADH2 ⇌ H(+) + butanoyl-CoA + FAD  (intracellular)
   Genes: STAUR_4348 or STAUR_7453 or STAUR_6588 or STAUR_7169

9. Hexanoyl-CoA:(acceptor) 2,3-oxidoreductase, EC 1.3.3.6, 1.3.8.1, 1.3.8.7, 1.3.8.8, 1.3.99.-, 1.3.99.13, 1.3.99.2, 1.3.99.3
   H(+) + FADH2 + trans-hex-2-enoyl-CoA ⇌ H(+) + hexanoyl-CoA + FAD  (intracellular)
   Genes: STAUR_4348 or STAUR_7453 or STAUR_6588 or STAUR_7169

10. Octanoyl-CoA:oxygen 2-oxidoreductase, EC 1.3.3.6, 1.3.8.7, 1.3.8.8, 1.3.99.-, 1.3.99.13, 1.3.99.3
   H(+) + octanoyl-CoA(4-) + FAD ⇌ H(+) + FADH2 + trans-oct-2-enoyl-CoA  (intracellular)
   Genes: STAUR_6588 or STAUR_7169

11. (S)-Hydroxyoctanoyl-CoA hydro-lyase, EC 4.2.1.17, 4.2.1.74
   H2O + trans-oct-2-enoyl-CoA ⇌ (S)-3-hydroxyoctanoyl-CoA  (intracellular)
   Genes: STAUR_2900 or STAUR_4320 or STAUR_6081 or STAUR_6944

12. (S)-hydroxyoctanoyl-CoA:NAD+ oxidoreductase, EC 1.1.1.211, 1.1.1.35
   H(+) + NADH(2-) + 3-oxooctanoyl-CoA ⇌ (S)-3-hydroxyoctanoyl-CoA + NAD(+)  (intracellular)
   Genes: STAUR_5907 or STAUR_6081

13. (S)-3-Hydroxybutanoyl-CoA:NAD+ oxidoreductase, EC 1.1.1.157, 1.1.1.211, 1.1.1.35
   H(+) + NADH(2-) + acetoacetyl-CoA(4-) ⇌ (S)-3-hydroxybutanoyl-CoA(4-) + NAD(+)  (intracellular)
   Genes: STAUR_5907 or STAUR_6081 or STAUR_4350

14. (S)-3-Hydroxybutanoyl-CoA hydro-lyase, EC 4.2.1.-, 4.2.1.116, 4.2.1.17, 4.2.1.55
   H2O + crotonoyl-CoA(4-) ⇌ (S)-3-hydroxybutanoyl-CoA(4-)  (intracellular)
   Genes: STAUR_2900 or STAUR_4320 or STAUR_6081 or STAUR_6944 or STAUR_4349 or MetaCyc_GCZI_626_MONOMER or MetaCyc_GCZI_2369_MONOMER or MetaCyc_GCZI_3464_MONOMER or MetaCyc_GCZI_4320_MONOMER or MetaCyc_GCZI_6944_MONOMER

15. (S)-3-Hydroxybutanoyl-CoA 3-epimerase, EC 5.1.2.3
   (R)-3-hydroxybutanoyl-CoA(4-) ⇌ (S)-3-hydroxybutanoyl-CoA(4-)  (intracellular)
   Genes: STAUR_6081

16. (S)-hydroxyhexanoyl-CoA:NAD+ oxidoreductase, EC 1.1.1.211, 1.1.1.35
   H(+) + NADH(2-) + 3-oxohexanoyl-CoA ⇌ (S)-3-hydroxyhexanoyl-CoA + NAD(+)  (intracellular)
   Genes: STAUR_5907 or STAUR_6081

17. (S)-Hydroxyhexanoyl-CoA hydro-lyase, EC 4.2.1.-, 4.2.1.17, 4.2.1.74
   H2O + trans-hex-2-enoyl-CoA ⇌ (S)-3-hydroxyhexanoyl-CoA  (intracellular)
   Genes: STAUR_2900 or STAUR_4320 or STAUR_6081 or STAUR_6944

18. (S)-hydroxydecanoyl-CoA:NAD+ oxidoreductase, EC 1.1.1.211, 1.1.1.35
   H(+) + NADH(2-) + 3-oxodecanoyl-CoA ⇌ (S)-3-hydroxydecanoyl-CoA + NAD(+)  (intracellular)
   Genes: STAUR_5907 or STAUR_6081

19. (S)-Hydroxydecanoyl-CoA hydro-lyase, EC 4.2.1.17, 4.2.1.74
   H2O + trans-dec-2-enoyl-CoA ⇌ (S)-3-hydroxydecanoyl-CoA  (intracellular)
   Genes: STAUR_2900 or STAUR_4320 or STAUR_6081 or STAUR_6944 or MetaCyc_GCZI_626_MONOMER or MetaCyc_GCZI_2369_MONOMER or MetaCyc_GCZI_3464_MONOMER or MetaCyc_GCZI_4320_MONOMER or MetaCyc_GCZI_6944_MONOMER

20. (S)-3-hydroxydodecanoyl-CoA:NAD+ oxidoreductase, EC 1.1.1.211, 1.1.1.35
   H(+) + NADH(2-) + 3-oxolauroyl-CoA ⇌ (S)-3-hydroxylauroyl-CoA + NAD(+)  (intracellular)
   Genes: STAUR_5907 or STAUR_6081

21. (S)-3-Hydroxydodecanoyl-CoA hydro-lyase, EC 4.2.1.17, 4.2.1.74
   H2O + trans-dodec-2-enoyl-CoA(4-) ⇌ (S)-3-hydroxylauroyl-CoA  (intracellular)
   Genes: STAUR_2900 or STAUR_4320 or STAUR_6081 or STAUR_6944

22. primary_alcohol:NAD+ oxidoreductase, EC 1.1.1.1, 1.1.1.71
   H(+) + NADH(2-) + aldehyde ⇌ NAD(+) + a primary alcohol  (intracellular)
   Genes: STAUR_2126 or STAUR_5860 or MetaCyc_GCZI_114_MONOMER or MetaCyc_GCZI_251_MONOMER or MetaCyc_GCZI_1013_MONOMER or MetaCyc_GCZI_1297_MONOMER or MetaCyc_GCZI_2091_MONOMER or MetaCyc_GCZI_2126_MONOMER or MetaCyc_GCZI_2738_MONOMER or MetaCyc_GCZI_3094_MONOMER or MetaCyc_GCZI_3135_MONOMER or MetaCyc_GCZI_3254_MONOMER or MetaCyc_GCZI_4781_MONOMER or MetaCyc_GCZI_5738_MONOMER or MetaCyc_GCZI_6309_MONOMER or MetaCyc_GCZI_6575_MONOMER or MetaCyc_GCZI_8160_MONOMER or MetaCyc_GCZI_8184_MONOMER

23. (S)-3-Hydroxytetradecanoyl-CoA:NAD+ oxidoreductase, EC 1.1.1.211, 1.1.1.35
   H(+) + NADH(2-) + 3-oxotetradecanoyl-CoA ⇌ (S)-3-hydroxytetradecanoyl-CoA + NAD(+)  (intracellular)
   Genes: STAUR_5907 or STAUR_6081

24. (S)-3-Hydroxytetradecanoyl-CoA hydro-lyase, EC 4.2.1.17, 4.2.1.74
   H2O + trans-tetradec-2-enoyl-CoA ⇌ (S)-3-hydroxytetradecanoyl-CoA  (intracellular)
   Genes: STAUR_2900 or STAUR_4320 or STAUR_6081 or STAUR_6944

25. Aldehyde:NAD+ oxidoreductase, EC 1.2.1.3, 1.2.1.5
   H2O + aldehyde + NAD(+) ⇌ 2 H(+) + NADH(2-) + fatty acid anion  (intracellular)
   Genes: STAUR_2162 or STAUR_7780 or STAUR_7781 or MetaCyc_GCZI_1090_MONOMER or MetaCyc_GCZI_1586_MONOMER or MetaCyc_GCZI_2162_MONOMER or MetaCyc_GCZI_3216_MONOMER or MetaCyc_GCZI_3536_MONOMER or MetaCyc_GCZI_7780_MONOMER or MetaCyc_GCZI_7781_MONOMER or MetaCyc_GCZI_7791_MONOMER or MetaCyc_GCZI_8009_MONOMER

26. (S)-3-Hydroxyhexadecanoyl-CoA:NAD+ oxidoreductase, EC 1.1.1.211, 1.1.1.35
   H(+) + NADH(2-) + 3-oxopalmitoyl-CoA(4-) ⇌ NAD(+) + (S)-3-hydroxypalmitoyl-CoA  (intracellular)
   Genes: STAUR_5907 or STAUR_6081

27. (S)-3-Hydroxyhexadecanoyl-CoA hydro-lyase, EC 4.2.1.17, 4.2.1.74
   H2O + (E)-hexadec-2-enoyl-CoA ⇌ (S)-3-hydroxypalmitoyl-CoA  (intracellular)
   Genes: STAUR_2900 or STAUR_4320 or STAUR_6081 or STAUR_6944

28. rubredoxin:NAD+ oxidoreductase, EC 1.18.1.1, 1.18.1.3, 1.18.1.4
   H(+) + 2 a reduced rubredoxin + NAD(+) ⇌ NADH(2-) + 2 an oxidized rubredoxin  (intracellular)

29. Decanoyl-CoA:(acceptor) 2,3-oxidoreductase, EC 1.3.3.6, 1.3.8.7, 1.3.8.8, 1.3.99.-, 1.3.99.13, 1.3.99.3
   H(+) + FADH2 + trans-dec-2-enoyl-CoA ⇌ H(+) + decanoyl-CoA + FAD  (intracellular)
   Genes: STAUR_6588 or STAUR_7169

30. Lauroyl-CoA:(acceptor) 2,3-oxidoreductase, EC 1.3.3.6, 1.3.8.7, 1.3.8.8, 1.3.99.-, 1.3.99.13, 1.3.99.3
   H(+) + lauroyl-CoA(4-) + FAD ⇌ H(+) + FADH2 + trans-dodec-2-enoyl-CoA(4-)  (intracellular)
   Genes: STAUR_6588 or STAUR_7169

31. Tetradecanoyl-CoA:(acceptor) 2,3-oxidoreductase, EC 1.3.3.6, 1.3.8.7, 1.3.8.8, 1.3.8.9, 1.3.99.-, 1.3.99.13, 1.3.99.3
   H(+) + myristoyl-CoA(4-) + FAD ⇌ H(+) + FADH2 + trans-tetradec-2-enoyl-CoA  (intracellular)
   Genes: STAUR_6588 or STAUR_7169

32. cis,cis-3,6-Dodecadienoyl-CoA delta3-cis-delta2-trans-isomerase, EC 5.3.3.8
   trans,cis-Lauro-2,6-dienoyl-CoA ⇌ cis,cis-3,6-Dodecadienoyl-CoA  (intracellular)
   Genes: STAUR_6081

33. Glutaryl-CoA:(acceptor) 2,3-oxidoreductase (decarboxylating), EC 1.3.8.6, 1.3.99.7
   H(+) + CO(2) + crotonoyl-CoA(4-) + FADH2 ⇌ 2 H(+) + glutaryl-CoA(5-) + FAD  (intracellular)
   Genes: STAUR_2198

34. Palmitoyl-CoA:oxygen 2-oxidoreductase, EC 1.3.3.6, 1.3.8.7, 1.3.8.8, 1.3.8.9, 1.3.99.-, 1.3.99.13, 1.3.99.3
   H(+) + palmitoyl-CoA + FAD ⇌ H(+) + FADH2 + (E)-hexadec-2-enoyl-CoA  (intracellular)
   Genes: STAUR_6588 or STAUR_7169

35. Palmitate:CoA ligase (AMP-forming), EC 6.2.1.12, 6.2.1.3
   diphosphate(3-) + AMP + palmitoyl-CoA ⇌ palmitate + CoA + ATP  (intracellular)
   Genes: STAUR_2302 or STAUR_3279 or STAUR_4038 or STAUR_5152 or MetaCyc_GCZI_145_MONOMER or MetaCyc_GCZI_280_MONOMER or MetaCyc_GCZI_2348_MONOMER or MetaCyc_GCZI_4038_MONOMER or MetaCyc_GCZI_5152_MONOMER or MetaCyc_GCZI_7753_MONOMER or MetaCyc_GCZI_375_MONOMER or MetaCyc_GCZI_3279_MONOMER

Subsystem: Fatty acid degradation